Transport, Outer Membrane in Pseudomonas putida KT2440
Subsystem of m9-EX_fru_e:1.32Context_Model (extrevaro/e-merlin), a genome-scale metabolic model of Pseudomonas putida KT2440. It holds 53 reactions and 21 genes.
The model file names no subsystems; reactions are grouped by the subsystem or pathway that their identifiers have in BiGG, VMH, KEGG or MetaCyc, so a group may be only a fragment of its pathway.

reaction | equation | compartment | EC | gene rule | PMID
BZtex: Benzoate transport via diffusion (extracellular to periplasm) | Benzoate [extracellular space] ⇌ Benzoate [periplasm] | several | - | PP_3168 | -
CARNtex: L Carnosine transport via diffusion  extracellular to periplasm | L-Carnosine [extracellular space] ⇌ L-Carnosine [periplasm] | several | - | PP_0883 | -
CBL1tonex: Cob(1)alamin transport via ton system (extermal) | Cob(I)alamin [extracellular space] + H+ [periplasm] → Cob(I)alamin [periplasm] + H+ [cytosol] | several | - | PP_0525 and PP_5306 and PP_5307 and PP_5308 | -
DLYStex: D lysine transport via diffusion  extracellular to periplasm | D-Lysine [extracellular space] ⇌ D-Lysine [periplasm] | several | - | PP_1206 | -
GLYGLNtex: L Glycinylglutamine transport via diffusion  extracellular to periplasm | L glycinylglutamine [extracellular space] ⇌ L glycinylglutamine [periplasm] | several | - | PP_0883 | -
GLYGLUtex: L Histidinylglycine transport via diffusion  extracellular to periplasm | L glycinylglutamate [extracellular space] ⇌ L glycinylglutamate [periplasm] | several | - | PP_0883 | -
GLYGLYtex: L Glycinylglycine transport via diffusion  extracellular to periplasm | Glycylglycine C4H8N2O3 [extracellular space] ⇌ Glycylglycine C4H8N2O3 [periplasm] | several | - | PP_0883 | -
GLYMETtex: L Glycinylmethionine transport via diffusion  extracellular to periplasm | L Glycinylmethionine [extracellular space] ⇌ L Glycinylmethionine [periplasm] | several | - | PP_0883 | -
GLYPHEtex: L GlyPhe transport via diffusion  extracellular to periplasm | Glycylphenylalanine [extracellular space] ⇌ Glycylphenylalanine [periplasm] | several | - | PP_0883 | -
GLYSERtex: L Glycinylserine transport via diffusion  extracellular to periplasm | L glycinylserine [extracellular space] ⇌ L glycinylserine [periplasm] | several | - | PP_0883 | -
GUAtex: Guanine transport via diffusion (extracellular to periplasm) | Guanine [extracellular space] ⇌ Guanine [periplasm] | several | - | PP_4291 or PP_4293 | -
HDCAtexi: Hexadecanoate transport via facilitated irreversible diffusion (extracellular to periplasm) | Hexadecanoate (n-C16:0) [extracellular space] → Hexadecanoate (n-C16:0) [periplasm] | several | - | PP_1689 | -
HDCEAtexi: Hexadecenoate transport via facilitated irreversible diffusion (extracellular to periplasm) | Hexadecenoate (n-C16:1) [extracellular space] → Hexadecenoate (n-C16:1) [periplasm] | several | - | PP_1689 | -
HISGLYtex: L Histidinylglycine transport via diffusion  extracellular to periplasm | L histidinylglycine [extracellular space] ⇌ L histidinylglycine [periplasm] | several | - | PP_0883 | -
HISHIStex: L Histidinylhistidine transport via diffusion  extracellular to periplasm | L histidinylhistidine [extracellular space] ⇌ L histidinylhistidine [periplasm] | several | - | PP_0883 | -
HPAtexi: Heptanoate transport via diffusion  extracellular to periplasm | Heptanoate [extracellular space] → Heptanoate [periplasm] | several | - | PP_1689 | -
INStex: Inosine transport via diffusion (extracellular to periplasm) | Inosine [extracellular space] ⇌ Inosine [periplasm] | several | - | PP_4291 or PP_4293 | -
LEULEUtex: Leucylleucine transport via diffusion  extracellular to periplasm | Leucylleucine [extracellular space] ⇌ Leucylleucine [periplasm] | several | - | PP_0883 | -
LNLCtexi: Linoleic acid  n C182  transport periplasm | Linoleic acid (all cis C18:2) n-6 [extracellular space] → Linoleic acid (all cis C18:2) n-6 [periplasm] | several | - | PP_1689 | -
NONAtexi: Nonanoate transport via diffusion  extracellular to periplasm | Nonanoate C9H17O2 [extracellular space] → Nonanoate C9H17O2 [periplasm] | several | - | PP_1689 | -
OCDCAtexi: Octadecanoate transport via facilitated irreversible diffusion (extracellular to periplasm) | Octadecanoate (n-C18:0) [extracellular space] → Octadecanoate (n-C18:0) [periplasm] | several | - | PP_1689 | -
OCDCEAtexi: Octadecenoate (n-C18:1) transport via facilitated irreversible diffusion (extracellular to periplasm) | Octadecenoate (n-C18:1) [extracellular space] → Octadecenoate (n-C18:1) [periplasm] | several | - | PP_1689 | -
PHEDCAtexi: 1  Phenyldecanoic acid transport via diffusion  extracellular to periplasm | 10 Phenyldecanoic acid [extracellular space] → 10 Phenyldecanoic acid [periplasm] | several | - | PP_1689 | -
PHEHPAtexi: 7 Phenylheptanoic acid transport via diffusion  extracellular to periplasm | 7 Phenylheptanoic acid [extracellular space] → 7 Phenylheptanoic acid [periplasm] | several | - | PP_1689 | -
PHEHXAtexi: 6 Phenylhexanoic transport via diffusion  extracellular to periplasm | 6 Phenylhexanoic acid [extracellular space] → 6 Phenylhexanoic acid [periplasm] | several | - | PP_1689 | -
PHENONAtexi: 9 Phenylnonanoic acid transport via diffusion  extracellular to periplasm | 9 Phenylnonanoic acid [extracellular space] → 9 Phenylnonanoic acid [periplasm] | several | - | PP_1689 | -
PHEOCTAtexi: 8 Phenyloctanoic acid transport via diffusion  extracellular to periplasm | 8 Phenyloctanoic acid [extracellular space] → 8 Phenyloctanoic acid [periplasm] | several | - | PP_1689 | -
PHEPTtexi: 5 Phenylvaleric acid transport via diffusion  extracellular to periplasm | 5 phenylvaleric acid [extracellular space] → 5 phenylvaleric acid [periplasm] | several | - | PP_1689 | -
PPItex_1: Diphosphate transporter  periplasm | Diphosphate [extracellular space] ⇌ Diphosphate [periplasm] | several | - | PP_0037 | -
PTSLAtexi: 6E  Octadec 6 enoic acid transport via facilitated irreversible diffusion  extracellular to periplasm | Petroselaidic acid [extracellular space] → Petroselaidic acid [periplasm] | several | - | PP_1689 | -
TTDCAtexi: Tetradecanoate transport via facilitated irreversible diffusion (extracellular to periplasm) | Tetradecanoate (n-C14:0) [extracellular space] → Tetradecanoate (n-C14:0) [periplasm] | several | - | PP_1689 | -
TTDCEAtexi: Tetradecenoate transport via facilitated irreversible diffusion (extracellular to periplasm) | Tetradecenoate (n-C14:1) [extracellular space] → Tetradecenoate (n-C14:1) [periplasm] | several | - | PP_1689 | -
TTRCYCtpp: Tetracycline transport via TolC system | H+ [periplasm] + Tetracycline [periplasm] → H+ [cytosol] + Tetracycline [extracellular space] | several | - | (PP_0958 and PP_0959 and PP_0960) or (PP_1384 and PP_1385 and PP_1386) | -
URItex: Uridine transport via diffusion (extracellular to periplasm) | Uridine [extracellular space] ⇌ Uridine [periplasm] | several | - | PP_4291 or PP_4293 | -
VACCtex: Vacenic acid  transport via  extracellular to periplasm | Vaccenic acid [extracellular space] → Vaccenic acid [periplasm] | several | - | PP_1689 | -
VANLNtex: Vanillin transport via diffusion  extracellular to periplasm | Vanillin [extracellular space] ⇌ Vanillin [periplasm] | several | - | PP_3739 | -
VANLTtex: Vanillate transport via diffusion  extracellular to periplasm | Vanillate [extracellular space] ⇌ Vanillate [periplasm] | several | - | PP_1383 or PP_3739 | -
6ATHAtexi: 6 acetylthiohexanoic acid transport via diffusion  extracellular to periplasm | 6 acetylthiohexanoic acid [extracellular space] → 6 acetylthiohexanoic acid [periplasm] | several | - | PP_1689 | -
6HNACtex: Nicotinic acid transport | 6-Hydroxynicotinate [extracellular space] ⇌ 6-Hydroxynicotinate [periplasm] | several | - | PP_3939 | -
ADNtex: Adenosine transport via diffusion (extracellular to periplasm) | Adenosine [extracellular space] ⇌ Adenosine [periplasm] | several | - | PP_4291 or PP_4293 | -
ALAHIStex: L Alaninylhistidine transport via diffusion  extracellular to periplasm | L alaninylhistidine [extracellular space] ⇌ L alaninylhistidine [periplasm] | several | - | PP_0883 | -
ALALEUtex: L Alaninylleucine transport via diffusion  extracellular to periplasm | L alaninylleucine [extracellular space] ⇌ L alaninylleucine [periplasm] | several | - | PP_0883 | -
ALATHRtex: L Alaninylthreonine transport via diffusion  extracellular to periplasm | L alaninylthreonine [extracellular space] ⇌ L alaninylthreonine [periplasm] | several | - | PP_0883 | -
ALATRPtex: L Alaninyltryptophan transport via diffusion  extracellular to periplasm | L alaninyltryptophan [extracellular space] ⇌ L alaninyltryptophan [periplasm] | several | - | PP_0883 | -
BALAALAtex: Beta alanyl L alanine transport via diffusion  extracellular to periplasm | Beta alanylL alanine [extracellular space] ⇌ Beta alanylL alanine [periplasm] | several | - | PP_0883 | -
BALABALAtex: Beta alanyl beta alanine transport via diffusion  extracellular to periplasm | Beta alanyl beta alanine [extracellular space] ⇌ Beta alanyl beta alanine [periplasm] | several | - | PP_0883 | -
BALAGLYtex: Beta alanyl L glycine transport via diffusion  extracellular to periplasm | Beta alanylL glycine [extracellular space] ⇌ Beta alanylL glycine [periplasm] | several | - | PP_0883 | -
BALALEUtex: L Histidinylglycine transport via diffusion  extracellular to periplasm | Beta alanylL leucine [extracellular space] ⇌ Beta alanylL leucine [periplasm] | several | - | PP_0883 | -
BLAMDtex: Beta Alaninamide transport via diffusion  extracellular to periplasm | Beta Alaninamide [extracellular space] ⇌ Beta Alaninamide [periplasm] | several | - | PP_0883 | -
CMtpp: Chloramphenicol transport via TolC system | Chloramphenicol [periplasm] + H+ [periplasm] → Chloramphenicol [extracellular space] + H+ [cytosol] | several | - | (PP_0958 and PP_0959 and PP_0960) or (PP_1384 and PP_1385 and PP_1386) | -
DDCAtexi: Fatty acid (dodecanoate) transport via facilitated irreversible diffusion (extracellular to periplasm) | Dodecanoate (n-C12:0) [extracellular space] → Dodecanoate (n-C12:0) [periplasm] | several | - | PP_1689 | -
3_4DHBZt2: Protocatechuate outher membrane transport | 3,4-Dihydroxybenzoate [extracellular space] ⇌ 3,4-Dihydroxybenzoate [periplasm] | several | - | PP_1382 | -
4HBZtex: 4-Hydroxybenzoate transport (extracellular) | 4-Hydroxybenzoate [extracellular space] ⇌ 4-Hydroxybenzoate [periplasm] | several | - | PP_1383 | -

Genes: PP_3168, PP_0883, PP_0525, PP_5306, PP_5307, PP_5308, PP_1206, PP_4291, PP_4293, PP_1689, PP_0037, PP_0958, PP_0959, PP_0960, PP_1384, PP_1385, PP_1386, PP_3739, PP_1383, PP_3939, PP_1382